Degradation of flavonoids - Burkholderia pseudomallei NAU35A-3
KEGG pathway bpsa00946
Organism: Burkholderia pseudomallei NAU35A-3 (Prokaryotes > Bacteria > Betaproteobacteria > Burkholderia)
The steps and any description are KEGG's general ones. This genome's genes are matched to them by orthology.
Class: Metabolism > Biosynthesis of other secondary metabolites

Flavonoids are polyphenolic compounds with the C6-C3-C6 skeleton structure. Natural flavonoids, including their O-glycoside and C-glycoside forms, are synthesized as plant secondary metabolites and thus ubiquitously found in foods of plant origin. Because of the potential health benefits of dietary flavonoids, there has been much interest in characterizing the involvement of gut microbiome and identifying key metabolites and their interactions. For example, equol metabolized from soy products is known to have estrogenic activity.

Reactions
Daidzin => Daidzein. Daidzin + H2O <=> Daidzein + beta-D-Glucose (R13051, EC 3.2.1.21). Catalysed by beta-glucosidase: BBU_4372.
Genistin => Genistein. Genistin + H2O <=> Genistein + beta-D-Glucose (R13052, EC 3.2.1.21). Catalysed by beta-glucosidase: BBU_4372.
Isoquercitrin => Quercetin. Isoquercitrin + H2O <=> Quercetin + beta-D-Glucose (R13065, EC 3.2.1.21). Catalysed by beta-glucosidase: BBU_4372.
Naringenin 7-O-beta-D-glucoside => Naringenin. Naringenin 7-O-beta-D-glucoside + H2O <=> Naringenin + beta-D-Glucose (R13081, EC 3.2.1.21). Catalysed by beta-glucosidase: BBU_4372.
